Exchange/demand reaction in Streptococcus pneumoniae BS458
Subsystem of AGORA2 Streptococcus pneumoniae BS458, a genome-scale metabolic model of Streptococcus pneumoniae BS458, version 2.01. It holds 154 reactions and 111 genes.

reaction | equation | compartment | EC | gene rule | PMID
Demand for ATP, Cytosolic | ATP + Water => ADP + proton + hydrogenphosphate | cytosol | - | - | -
DNA replication | => DNA replication | cytosol | - | CGSSPBS458_RS04660 and unknown gene and CGSSPBS458_RS09970 and CGSSPBS458_RS03690 and CGSSPBS458_RS05630 and (CGSSPBS458_RS09615 or CGSSPBS458_RS11830) and CGSSPBS458_RS09965 and CGSSPBS458_RS03375 and CGSSPBS458_RS09730 and CGSSPBS458_RS03370 and CGSSPBS458_RS09740 and CGSSPBS458_RS07825 and CGSSPBS458_RS01880 and unknown gene and CGSSPBS458_RS06470 and CGSSPBS458_RS01665 and CGSSPBS458_RS04445 and CGSSPBS458_RS07965 and CGSSPBS458_RS05520 and CGSSPBS458_RS05655 and CGSSPBS458_RS07645 and CGSSPBS458_RS10070 and CGSSPBS458_RS01800 | -
Protein biosynthesis | => Protein biosynthesis | cytosol | - | CGSSPBS458_RS00605 and CGSSPBS458_RS04545 and CGSSPBS458_RS02110 and CGSSPBS458_RS06855 and CGSSPBS458_RS00750 and CGSSPBS458_RS03455 and CGSSPBS458_RS08690 and CGSSPBS458_RS09410 and CGSSPBS458_RS07030 and CGSSPBS458_RS09455 and CGSSPBS458_RS08390 and CGSSPBS458_RS02555 and CGSSPBS458_RS03525 and CGSSPBS458_RS00740 and CGSSPBS458_RS07215 and (CGSSPBS458_RS10805 or CGSSPBS458_RS09275 or CGSSPBS458_RS06555) and CGSSPBS458_RS01960 and CGSSPBS458_RS08395 and CGSSPBS458_RS05970 and CGSSPBS458_RS06700 and CGSSPBS458_RS09150 and CGSSPBS458_RS02610 and CGSSPBS458_RS00775 and CGSSPBS458_RS07815 and CGSSPBS458_RS00840 and CGSSPBS458_RS00830 and CGSSPBS458_RS00720 and CGSSPBS458_RS00805 and CGSSPBS458_RS00765 and CGSSPBS458_RS05325 and CGSSPBS458_RS00290 and CGSSPBS458_RS00715 and CGSSPBS458_RS00790 and CGSSPBS458_RS03095 and CGSSPBS458_RS04615 and CGSSPBS458_RS10615 and CGSSPBS458_RS02565 and CGSSPBS458_RS03685 and CGSSPBS458_RS05320 and CGSSPBS458_RS07820 and CGSSPBS458_RS00295 and CGSSPBS458_RS00810 and CGSSPBS458_RS00700 and CGSSPBS458_RS00835 and unknown gene and CGSSPBS458_RS06705 and CGSSPBS458_RS00745 and CGSSPBS458_RS05595 and CGSSPBS458_RS09210 and CGSSPBS458_RS03580 and CGSSPBS458_RS00795 and CGSSPBS458_RS05315 and CGSSPBS458_RS01505 and CGSSPBS458_RS03090 and CGSSPBS458_RS00710 and CGSSPBS458_RS00780 and CGSSPBS458_RS09135 and CGSSPBS458_RS00175 and CGSSPBS458_RS09880 and CGSSPBS458_RS00825 and CGSSPBS458_RS03325 and CGSSPBS458_RS00785 and CGSSPBS458_RS07830 and CGSSPBS458_RS00770 and CGSSPBS458_RS05605 and CGSSPBS458_RS00755 and CGSSPBS458_RS00800 and CGSSPBS458_RS09860 and CGSSPBS458_RS02345 and CGSSPBS458_RS05205 and CGSSPBS458_RS00760 and CGSSPBS458_RS03155 and CGSSPBS458_RS00815 and CGSSPBS458_RS03125 and CGSSPBS458_RS00170 and CGSSPBS458_RS00820 and CGSSPBS458_RS09270 | -
RNA transcription | => RNA transcription | cytosol | - | CGSSPBS458_RS06475 and CGSSPBS458_RS00705 and CGSSPBS458_RS07295 and unknown gene and CGSSPBS458_RS01345 and CGSSPBS458_RS01695 and CGSSPBS458_RS01350 and CGSSPBS458_RS04275 and CGSSPBS458_RS06045 and CGSSPBS458_RS04595 and CGSSPBS458_RS01805 and unknown gene and CGSSPBS458_RS01700 | -
Boundary reactions, cytosol, leaves the system: 5-deoxyribose; 5-Methylthio-D-ribose; Hydroquinone; Sodium; Ubiquinol-8; teichuronic acid (GlcA + GalNac, 45 repeating unit).
Boundary reactions, cytosol, both ways: 4,5-dihydroxy-2,3-pentanedione; Produced biomass; Peptidoglycan polymer (n-1 subunits).
Boundary reactions, extracellular space, both ways: meso-2,6-Diaminoheptanedioate; 4-Aminobenzoate; 4-Amino-5-hydroxymethyl-2-methylpyrimidine; 7-Aminoclonazepam; Tyr-194 of apo-glycogenin protein (primer for glycogen synthesis); Acetate; Acetaldehyde; N-acetyl-D-glucosamine; N-acetylneuraminate; Adenine; Adenosylcobalamin; L-alanine; L-alanyl-L-aspartate; L-alanyl-L-glutamine; L-alanyl-L-glutamate; L-alanylglycine; L-alanyl-L-histidine; L-alanyl-L-leucine; L-alanyl-L-threonine; 7-Amino Nitrozepam; L-arabinose; Arbutin; L-arginine; L-asparagine; L-aspartate; Biotin; calcium(2+); Cadmium; cellobiose; L-cysteinylglycine; Chloramphenicol; Chloride; Carbon dioxide; Co2+; Cu2+; L-cysteine; Clonazepam; Gemcitabine; 2,2-Difluorodeoxyuridine; Ethanol; formaldehyde; Fe2+; Fe3+; Folate; Formate; D-Fructose; D-Galactose; galactitol; D-Glucosamine; D-glucose; D-glucuronate; L-glutamine; L-glutamate; Glycine; Glycyl-L-asparagine; Glycyl-L-aspartate; glycine betaine; Glycerol; Gly-Cys; Glycyl-L-glutamine; Glycyl-L-glutamate; glycogen, structure 2 (glycogenin-1,6-{7[1,4-Glc], 4[1,4-Glc]}); glycogen, structure 4 (glycogenin-1,6-{2[1,4-Glc], [1,4-Glc]}); glycogen, structure 5 (glycogenin-2[1,4-Glc]); Glycylleucine; Glycyl-L-methionine; Glycylphenylalanine; Glycylproline; Glycyl-L-tyrosine; proton; Water; Hydrogen sulfide; hyaluronan; hyaluronan degradation product 1; hyaluronan biosynthesis, precursor 1; Hg2+; L-histidine; L-isoleucine; Chicory inulin; potassium; Kestose (2 fru, 1 glc inulin-type fructo-oligosaccharide); Kestopentaose (4 fru, 1 glc inulin-type fructo-oligosaccharide); Kestotetraose (3 fru, 1 glc inulin-type fructo-oligosaccharide); L-lactate; Lactulose; Lactose; L-leucine; Maltose; Maltohexaose; maltotriose; D-Mannose; mannotriose (beta-1,4); D-Methionine; L-methionine; L-methionyl-L-alanine; L-methionine-R-sulfoxide; L-Methionine Sulfoxide; magnesium; Mn2+; D-Mannitol; Menaquinone 7; Sodium; Nicotinate; Nicotinamide; Nitrosochloramphenicol; Ammonium; NMN; Nitrate; Nitrazepam, Benzalin, Neozepam; O2; Ornithine; Lead; L-phenylalanine; Protoheme; hydrogenphosphate; (R)-Pantothenate; L-proline; Putrescine; Pyridoxine; Ubiquinone-8; Raffinose; Riboflavin; Salicin; D-glucitol; sulfate; Spermidine; Succinate; Sucrose; Thiamin; L-threonine; trimethylamine; Trimethylamine N-oxide; Trehalose; L-tryptophan; L-tyrosine; uracil; Urea; L-valine; Xanthine; aldehydo-D-xylose; Zinc.

Genes: CGSSPBS458_RS04660, CGSSPBS458_RS09970, CGSSPBS458_RS03690, CGSSPBS458_RS05630, CGSSPBS458_RS09615, CGSSPBS458_RS11830, CGSSPBS458_RS09965, CGSSPBS458_RS03375, CGSSPBS458_RS09730, CGSSPBS458_RS03370, CGSSPBS458_RS09740, CGSSPBS458_RS07825, CGSSPBS458_RS01880, CGSSPBS458_RS06470, CGSSPBS458_RS01665, CGSSPBS458_RS04445, CGSSPBS458_RS07965, CGSSPBS458_RS05520, CGSSPBS458_RS05655, CGSSPBS458_RS07645, CGSSPBS458_RS10070, CGSSPBS458_RS01800, CGSSPBS458_RS00605, CGSSPBS458_RS04545, CGSSPBS458_RS02110, CGSSPBS458_RS06855, CGSSPBS458_RS00750, CGSSPBS458_RS03455, CGSSPBS458_RS08690, CGSSPBS458_RS09410, CGSSPBS458_RS07030, CGSSPBS458_RS09455, CGSSPBS458_RS08390, CGSSPBS458_RS02555, CGSSPBS458_RS03525, CGSSPBS458_RS00740, CGSSPBS458_RS07215, CGSSPBS458_RS10805, CGSSPBS458_RS09275, CGSSPBS458_RS06555, CGSSPBS458_RS01960, CGSSPBS458_RS08395, CGSSPBS458_RS05970, CGSSPBS458_RS06700, CGSSPBS458_RS09150, CGSSPBS458_RS02610, CGSSPBS458_RS00775, CGSSPBS458_RS07815, CGSSPBS458_RS00840, CGSSPBS458_RS00830, CGSSPBS458_RS00720, CGSSPBS458_RS00805, CGSSPBS458_RS00765, CGSSPBS458_RS05325, CGSSPBS458_RS00290, CGSSPBS458_RS00715, CGSSPBS458_RS00790, CGSSPBS458_RS03095, CGSSPBS458_RS04615, CGSSPBS458_RS10615, CGSSPBS458_RS02565, CGSSPBS458_RS03685, CGSSPBS458_RS05320, CGSSPBS458_RS07820, CGSSPBS458_RS00295, CGSSPBS458_RS00810, CGSSPBS458_RS00700, CGSSPBS458_RS00835, CGSSPBS458_RS06705, CGSSPBS458_RS00745, CGSSPBS458_RS05595, CGSSPBS458_RS09210, CGSSPBS458_RS03580, CGSSPBS458_RS00795, CGSSPBS458_RS05315, CGSSPBS458_RS01505, CGSSPBS458_RS03090, CGSSPBS458_RS00710, CGSSPBS458_RS00780, CGSSPBS458_RS09135, CGSSPBS458_RS00175, CGSSPBS458_RS09880, CGSSPBS458_RS00825, CGSSPBS458_RS03325, CGSSPBS458_RS00785, CGSSPBS458_RS07830, CGSSPBS458_RS00770, CGSSPBS458_RS05605, CGSSPBS458_RS00755, CGSSPBS458_RS00800, CGSSPBS458_RS09860, CGSSPBS458_RS02345, CGSSPBS458_RS05205, CGSSPBS458_RS00760, CGSSPBS458_RS03155, CGSSPBS458_RS00815, CGSSPBS458_RS03125, CGSSPBS458_RS00170, CGSSPBS458_RS00820, CGSSPBS458_RS09270, CGSSPBS458_RS06475, CGSSPBS458_RS00705, CGSSPBS458_RS07295, CGSSPBS458_RS01345, CGSSPBS458_RS01695, CGSSPBS458_RS01350, CGSSPBS458_RS04275, CGSSPBS458_RS06045, CGSSPBS458_RS04595, CGSSPBS458_RS01805, CGSSPBS458_RS01700